Arachidonic acid metabolism in Plasmodium falciparum (isolate HB3)
Subsystem of Path2Models BMID000000141246, a genome-scale metabolic model of Plasmodium falciparum (isolate HB3). It holds 2 reactions and 1 gene.
The model assigns no subsystems; reactions are grouped by the KEGG pathway of their KEGG reaction, so a group may be only a fragment of its pathway. Arrows are two-way because the pipeline did not curate directions.

- 15(S)-HPETE(1-) + 2 glutathione <=> glutathione disulfide(2-) + H2O + 15(S)-HETE(1-) in the intracellular. Glutathione: 15-HPETE oxidoreductase (EC 1.11.1.9), encoded by PFHG_02787.
- 2 glutathione + 5(S)-HPTE <=> glutathione disulfide(2-) + H2O + 5-hydroxy-6E,8Z,11Z,14Z-icosatetraenoate in the intracellular. Glutathione: 5-HPETE oxidoreductase (EC 1.11.1.9), encoded by PFHG_02787.